Gut microbiome atlas model msp_0821: Cysteine and methionine metabolism
Organism: [Firmicutes] bacterium CAG:313 (metagenomic species pangenome msp_0821)
26 reactions.
The model file names no subsystems; reactions are grouped by the subsystem or pathway that their identifiers have in BiGG, VMH, KEGG or MetaCyc, so a group may be only a fragment of its pathway.

reaction | equation | compartment | EC | gene rule | PMID
rxn00141: S-Adenosyl-L-homocysteine hydrolase | Adenosine + Homocysteine → H2O + S-Adenosyl-homocysteine | cytosol | 3.3.1.1 | - | -
rxn00143: S-Adenosyl-L-homocysteine homocysteinylribohydrolase | H2O + S-Adenosyl-homocysteine ⇌ Adenine + S-Ribosylhomocysteine | cytosol | 3.2.2.9 | - | -
rxn01021: Methylthioadenosine methylthioribohydrolase | H2O + 5-Methylthioadenosine ⇌ Adenine + 5-Methylthio-D-ribose | cytosol | 3.2.2.16, 3.2.2.9 | - | -
rxn01022: 5'-Methylthioadenosine:orthophosphate | Phosphate + H+ + 5-Methylthioadenosine ⇌ Adenine + methylthioribose-1-phosphate | cytosol | 2.4.2.28 | - | -
rxn03057: 5-Methylthio-5-deoxy-D-ribose-1-phosphate ketol-isomerase | methylthioribose-1-phosphate ⇌ methylthioribulose-1-phosphate | cytosol | 5.3.1.23 | - | -
rxn05104: S-Methyl-5-thio-D-ribulose-1-phosphate hydro-lyase | methylthioribulose-1-phosphate → H2O + 2,3-diketo5-methylthio-1-phosphopentane | cytosol | 4.2.1.109 | - | -
rxn00423: serine O-acetyltransferase | Acetyl-CoA + L-Serine → CoA + O-Acetyl-L-serine | cytosol | 2.3.1.30 | - | -
rxn00649: O3-Acetyl-L-serine acetate-lyase (adding hydrogen sulfide) | H2S + O-Acetyl-L-serine → Acetate + H+ + L-Cysteine | cytosol | 2.5.1.47, 2.5.1.65, 4.2.99.8 | - | -
rxn00566: L-Cysteine L-homocysteine-lyase (deaminating) | H2O + L-Cysteine → NH3 + Pyruvate + H2S | cytosol | 4.1.99.1, 4.4.1.1, 4.4.1.8 | - | -
rxn01735: L-Cystine Lysteine-lyase (deaminating) | H2O + L-Cystine ⇌ NH3 + Pyruvate + Thiocysteine | cytosol | 4.4.1.1, 4.4.1.8 | - | -
rxn00647: L-Cysteine:2-oxoglutarate aminotransferase | 2-Oxoglutarate + L-Cysteine ⇌ L-Glutamate + Mercaptopyruvate | cytosol | 2.6.1.3, 2.6.1.1 | - | -
rxn01757: L-Cysteate:2-oxoglutarate aminotransferase | 2-Oxoglutarate + L-Cysteate ⇌ L-Glutamate + 3-Sulfopyruvate | cytosol | 2.6.1.1 | - | -
rxn01906: 3-Sulfino-L-alanine:2-oxoglutarate aminotransferase | L-Glutamate + 3-Sulfinopyruvate → 2-Oxoglutarate + 3-Sulfinoalanine | cytosol | 2.6.1.1 | - | -
rxn05108: 2-keto-4-methylthiobutyrate transamination | L-Glutamate + 4-methylthio 2-oxobutyrate ⇌ 2-Oxoglutarate + L-Methionine | cytosol | 2.6.1.5, 2.6.1.57 | - | -
rxn00126: ATP:L-methione S-adenosyltransferase | H2O + ATP + L-Methionine ⇌ Phosphate + PPi + S-Adenosyl-L-methionine | cytosol | 2.5.1.6 | - | -
rxn00127: S-Adenosyl-L-methionine carboxy-lyase | S-Adenosyl-L-methionine + H+ → CO2 + S-Adenosylmethioninamine | cytosol | 4.1.1.50 | - | -
rxn01406: S-Adenosylmethioninamine:putrescine 3-aminopropyltransferase | Putrescine + S-Adenosylmethioninamine → H+ + 5-Methylthioadenosine + Spermidine | cytosol | 2.5.1.16 | - | -
rxn06799: S-Adenosyl-L-methionine:DNA (cytosine-5-)-methyltransferase | S-Adenosyl-L-methionine + DNA cytosine → S-Adenosyl-homocysteine + H+ + DNA 5-methylcytosine | cytosol | 2.1.1.37 | - | -
rxn04934: (R)-2-hydroxyacid:NAD+ oxidoreductase | NADH + H+ + 3-Sulfopyruvate → NAD + (2R)-3-Sulfolactate | cytosol | 1.1.1.272 | - | -
rxn02228: 3-Mercaptolactate:NAD+ oxidoreductase | NADH + H+ + Mercaptopyruvate → NAD + 3-Mercaptolactate | cytosol | 1.1.1.27 | - | -
rxn00426: L-Serine hydro-lyase (deaminating) | L-Serine ⇌ H2O + Dehydroalanine | cytosol | 4.3.1.17 | - | -
rxn00693: 5-Methyltetrahydrofolate:L-homocysteine S-methyltransferase | 5-Methyltetrahydrofolate + Homocysteine → L-Methionine + Tetrahydrofolate | cytosol | 2.1.1.13, 2.1.1.14 | - | -
rxn01303: Acetyl-CoA:L-homoserine O-acetyltransferase | Acetyl-CoA + L-Homoserine → CoA + O-Acetyl-L-homoserine | cytosol | 2.3.1.31 | - | -
rxn01304: Succinyl-CoA:L-homoserine O-succinyltransferase | Succinyl-CoA + L-Homoserine → CoA + O-Succinyl-L-homoserine | cytosol | 2.3.1.46 | - | -
rxn01365: D-Cysteine sulfide-lyase (deaminating) | H2O + D-Cysteine → NH3 + Pyruvate + H2S | cytosol | 4.4.1.15 | - | -
rxn07450: L-cysteate bisulfite-lyase (deaminating) | H2O + L-Cysteate → NH3 + Pyruvate + Sulfite | cytosol | 4.4.1.25 | - | -